Fatty acid activation in Homo sapiens
Subsystem of human_fatty_acid_oxidation (matthiaskoenig/hepatonet2), a genome-scale metabolic model of Homo sapiens. It holds 31 reactions and 10 genes.
The model file names no subsystems; reactions are grouped by the subsystem or pathway that their identifiers have in BiGG, VMH, KEGG or MetaCyc, so a group may be only a fragment of its pathway.

- ATP + CoA + Elaidic acid -> AMP + Trans-Octadec-2-enoyl-CoA + Diphosphate in the cytosol. Fatty-acid--CoA ligase, encoded by ACSL1.
- ATP + CoA + Phytanic acid -> AMP + Phytanoyl-CoA(4-) + Diphosphate in the cytosol. Fatty-acid--CoA ligase (EC 6.2.1.24), encoded by SLC27A2.
- ATP + CoA + Linoelaidic acid (all trans C18:2) -> AMP + Linoelaidyl coenzyme A + Diphosphate in the cytosol. Fatty-acid--CoA ligase, encoded by ACSL1.
- ATP + CoA + Octadecanoate (n-C18:0) -> AMP + Diphosphate + Stearoyl-CoA (n-C18:0CoA) in the cytosol. Fatty acid  CoA ligase  octadecanoate (EC 6.2.1.3), encoded by ACSL3 or ACSL3 or ACSL5 or ACSL1.
- Arachidonic acid + ATP + CoA -> AMP + C20:4-CoA + Diphosphate in the cytosol. Fatty-acid--CoA ligase (EC 6.2.1.15), encoded by ACSL4 or ACSL1 or ACSL3 or ACSL3 or ACSL4 or ACSBG2.
- ATP + CoA + Tetracosapentaenoic acid, n-3 -> AMP + Diphosphate + Tetracosapentaenoyl coenzyme A, n-3 in the cytosol. Fatty-acid--CoA ligase, encoded by ACSL1.
- ATP + CoA + Docosa-4,7,10,13,16-pentaenoic acid (n-6) -> AMP + Docosa-4,7,10,13,16-pentaenoyl coenzyme A + Diphosphate in the cytosol. Fatty-acid--CoA ligase, encoded by ACSL1.
- ATP + CoA + Hexacosanoate n C260 -> AMP + Hexacosanoyl CoA n C260CoA + Diphosphate in the cytosol. Fatty-acid--CoA ligase (n-C26:0), encoded by ACSL1.
- ATP + CoA + Octadecenoate (n-C18:1) -> AMP + Octadecenoyl-CoA (n-C18:1CoA) + Diphosphate in the cytosol. Fatty acid  CoA ligase  octadecenoate, encoded by ACSL4 or ACSL3 or ACSL1 or ACSL3 or ACSBG2.
- ATP + CoA + Gamma-linolenic acid -> AMP + Gamma-linolenoyl-CoA + Diphosphate in the cytosol. Gamma-Linolenic acid:CoA ligase (AMP-forming), encoded by ACSL6 or ACSL3 or ACSL1 or ACSL4 or ACSBG2 or ACSL5.
- ATP + CoA + Octanoate (n-C8:0) -> AMP + Octanoyl-CoA (n-C8:0CoA) + Diphosphate in the cytosol. Fatty-acid--CoA ligase (octanoate) (EC 6.2.1.3), encoded by ACSL3 or ACSL3.
- Arachidic acid + ATP + CoA -> AMP + Arachidyl coenzyme A + Diphosphate in the cytosol. Fatty-acid--CoA ligase, encoded by ACSL1.
- ATP + CoA + Pentadecanoate C150 -> AMP + Diphosphate + Pentadecanoyl Coenzyme A in the cytosol. Fatty-acid--CoA ligase, encoded by ACSL3 or ACSL4 or ACSL1 or ACSL3.
- ATP + CoA + Stearidonic acid C18:4, n-3 -> AMP + Diphosphate + Stearidonyl coenzyme A in the cytosol. Fatty-acid--CoA ligase, encoded by ACSL1.
- ATP + CoA + Hexadecanoate (n-C16:0) -> AMP + Palmitoyl-CoA (n-C16:0CoA) + Diphosphate in the cytosol. Fatty acid  CoA ligase  hexadecanoate (EC 6.2.1.3), encoded by ACSL4 or ACSL1 or ACSL3 or ACSL5 or ACSL3 or ACSBG2.
- ATP + CoA + Timnodonic acid C20:5, n-3 -> AMP + Diphosphate + Timnodonyl coenzyme A in the cytosol. Fatty-acid--CoA ligase, encoded by ACSL1.
- ATP + Butyrate (n-C4:0) + CoA -> AMP + Butanoyl-CoA + Diphosphate in the mitochondria. Fatty-acid--CoA ligase (butanoate), mitochondrial (EC 6.2.1.2), encoded by ACSM1.
- ATP + CoA + Linoleic acid (all cis C18:2) n-6 -> AMP + Linoleic coenzyme A + Diphosphate in the cytosol. Linoleic acid:CoA ligase (AMP-forming) (EC 6.2.1.3), encoded by ACSBG2 or ACSL1 or ACSL4 or ACSL3.
- Adrenic acid + ATP + CoA -> Adrenyl coenzyme A + AMP + Diphosphate in the cytosol. Fatty-acid--CoA ligase, encoded by ACSL1.
- ATP + Clupanodonic acid + CoA -> AMP + Clupanodonyl CoA + Diphosphate in the cytosol. Fatty-acid--CoA ligase, encoded by ACSL1.
- ATP + CoA + Heptadecanoate C170 -> AMP + Heptadecanoyl coa + Diphosphate in the cytosol. Fatty-acid--CoA ligase, encoded by ACSL3 or ACSL4 or ACSL1 or ACSL3.
- ATP + CoA + Alpha-Linolenic acid, C18:3, n-3 -> AMP + Alpha-Linolenoyl-CoA + Diphosphate in the cytosol. Alpha-Linolenic acid:CoA ligase (AMP-forming) (EC 6.2.1.3), encoded by ACSL1.
- ATP + CoA + Tetracosapentaenoic acid, n-6 -> AMP + Diphosphate + Tetracosapentaenoyl coenzyme A, n-6 in the cytosol. Fatty-acid--CoA ligase, encoded by ACSL1.
- ATP + CoA + Pristanic acid -> AMP + Diphosphate + Pristanoyl-CoA; 2,6,10,14-tetramethylpentadecanoyl-CoA in the cytosol. Fatty-acid--CoA ligase, encoded by SLC27A2.
- 4 CoA + 3 FAD + 4 H2O + Trans-Hexadec-2-enoyl-CoA + 4 NAD+ -> 4 Acetyl-CoA + 3 FADH2 + 4 H+ + 4 NADH + Octanoyl-CoA (n-C8:0CoA) in the mitochondria. Beta oxidation  fatty acid, encoded by ACADM or ACADS.
- ATP + CoA + Nervonic acid -> AMP + Nervonyl coenzyme A + Diphosphate in the cytosol. Fatty-acid--CoA ligase, encoded by ACSL1.
- ATP + CoA + Tetracosahexaenoic acid, n-3 -> AMP + Diphosphate + Tetracosahexaenoyl coenzyme A in the cytosol. Fatty-acid--CoA ligase, encoded by ACSL1.
- ATP + CoA + Hexadecenoate (n-C16:1) -> AMP + Hexadecenoyl-CoA (n-C16:1CoA) + Diphosphate in the cytosol. Fatty acid  CoA ligase  hexadecenoate, encoded by ACSL1 or ACSBG2.
- ATP + CoA + Tetracosatetraenoic acid n-6 -> AMP + Diphosphate + Tetracosatetraenoyl coenzyme A in the cytosol. Fatty-acid--CoA ligase, encoded by ACSL1.
- ATP + CoA + Dihomo-gamma-linolenic acid (n-6) -> AMP + Dihomo-gamma-linolenyl coenzyme A + Diphosphate in the cytosol. Fatty-acid--CoA ligase, encoded by ACSL1.
- ATP + CoA + Eicosatetranoic acid -> AMP + Eicosatetranoyl coenzyme A + Diphosphate in the cytosol. Fatty-acid--CoA ligase, encoded by ACSL1.